Glycerophospholipid metabolism in Edwardsiella tarda ATCC 23685 (part 1 of 2)
Subsystem of AGORA2 Edwardsiella tarda ATCC 23685, a genome-scale metabolic model of Edwardsiella tarda ATCC 23685, version 2.01. It holds 232 reactions and 26 genes.

1. 14-methyl-hexa-decanoyl-ACP[acyl-carrier-protein] transferase (AIHPDCOATA), EC 2.3.1.180
   14-methyl-hexa-decanoyl-ACP + CoA ⇌ acyl carrier protein + fa12coa,Anteiso-C17:0 CoA Anteisoheptadecanoyl-CoA  (cytosol)
   Genes: 500638.3.peg.1169

2. 2-methylbutanoyl-CoA[acyl-carrier-protein] transferase (2MBCOATA), EC 2.3.1.180
   2-methylbutanoyl-CoA(4-) + acyl carrier protein ⇌ 2-methylbutanoyl-ACP,2-methylbutyryl-ACP + CoA  (cytosol)
   Genes: 500638.3.peg.1169

3. 12-methyl-tetra-decanoyl-ACP[acyl-carrier-protein] transferase (AIPDCOATA), EC 2.3.1.180
   12-methyl-tetra-decanoyl-ACP + CoA ⇌ acyl carrier protein + fa4coa,Anteiso-C15:0 CoA Anteisopentadecanoyl-CoA  (cytosol)
   Genes: 500638.3.peg.1169

4. 2-methylpropionyl-CoA[acyl-carrier-protein] transferase (IBCOATA), EC 2.3.1.180
   acyl carrier protein + isobutyryl-CoA(4-) ⇌ 2-methylpropionyl-ACP,isobutyryl-ACP + CoA  (cytosol)
   Genes: 500638.3.peg.1169

5. 14-methyl-pentadecanoyl-ACP[acyl-carrier-protein] transferase (IHDCOATA), EC 2.3.1.180
   14-methyl-pentadecanoyl-ACP + CoA ⇌ acyl carrier protein + fa6coa,Iso-C16:0 CoA Isohexadecanoyl-CoA  (cytosol)
   Genes: 500638.3.peg.1169

6. 15-methyl-hexa-decanoyl-ACP[acyl-carrier-protein] transferase (IHPDCOATA), EC 2.3.1.180
   15-methyl-hexa-decanoyl-ACP + CoA ⇌ acyl carrier protein + fa11coa, Iso-C17:0 CoA Isoheptadecanoyl-CoA  (cytosol)
   Genes: 500638.3.peg.1169

7. 13-methyl-tetra-decanoyl-ACP[acyl-carrier-protein] transferase (IPDCOATA), EC 2.3.1.180
   13-methyl-tetra-decanoyl-ACP + CoA ⇌ acyl carrier protein + fa3coa,Iso-C15:0 CoA Isopentadecanoyl-CoA  (cytosol)
   Genes: 500638.3.peg.1169

8. 12-methyl-tridecanoyl-ACP[acyl-carrier-protein] transferase (ITDCOATA), EC 2.3.1.180
   12-methyl-tridecanoyl-ACP + CoA ⇌ acyl carrier protein + fa1coa,Iso-C14:0 CoA Isotetradecanoyl-CoA  (cytosol)
   Genes: 500638.3.peg.1169

9. 3-methylbutanoyl-CoA[acyl-carrier-protein] transferase (IVCOATA), EC 2.3.1.180
   acyl carrier protein + Isovaleryl-CoA ⇌ 3-methylbutanoyl-ACP,isovaleryl-ACP + CoA  (cytosol)
   Genes: 500638.3.peg.1169

10. hexadecanoyl-ACP[acyl-carrier-protein] transferase (PMTCOATA), EC 2.3.1.180
   CoA + Palmitoyl-ACP (n-C16:0ACP) ⇌ acyl carrier protein + Palmitoyl-CoA (n-C16:0CoA)  (cytosol)
   Genes: 500638.3.peg.1169

11. stearyl-ACP[acyl-carrier-protein] transferase (STCOATA), EC 2.3.1.180
   CoA + Octadecanoyl-ACP (n-C18:0ACP) ⇌ acyl carrier protein + Stearoyl-CoA (n-C18:0CoA)  (cytosol)
   Genes: 500638.3.peg.1169

12. tetradecanoyl-ACP[acyl-carrier-protein] transferase (TDCOATA), EC 2.3.1.180
   CoA + Myristoyl-ACP (n-C14:0ACP) ⇌ acyl carrier protein + Tetradecanoyl-CoA (n-C14:0CoA)  (cytosol)
   Genes: 500638.3.peg.1169

13. myristoyl-1-acylglycerol-3-phosphate O-acyltransferase (ACOAAGPAT140), EC 2.3.1.51
   1-tetradecanoyl-sn-glycerol 3-phosphate + Tetradecanoyl-CoA (n-C14:0CoA) → CoA + 1,2-ditetradecanoyl-sn-glycerol 3-phosphate  (cytosol)
   Genes: 500638.3.peg.75

14. CDP-diacylglycerol synthetase (n-C14:0) (DASYN140), EC 2.7.7.41
   CTP + H+ + 1,2-ditetradecanoyl-sn-glycerol 3-phosphate → CDP-1,2-ditetradecanoylglycerol + Diphosphate  (cytosol)
   Genes: 500638.3.peg.2530

15. CDP-Diacylglycerol pyrophostatase (n-C14:0) (CDAPPA140), EC 3.6.1.26
   CDP-1,2-ditetradecanoylglycerol + H2O → CMP + 2 H+ + 1,2-ditetradecanoyl-sn-glycerol 3-phosphate  (cytosol)
   Genes: 500638.3.peg.3195

16. Phospholipase A1 (phosphatidate, n-C14:0) (PLIPA1A140), EC 3.1.1.32
   H2O + 1,2-ditetradecanoyl-sn-glycerol 3-phosphate → 2-tetradecanoyl-sn-glycerol 3-phosphate + tetradecanoate (n-C14:0)  (cytosol)
   Genes: 500638.3.peg.2863

17. Lysophospholipase L2 (2-acylglycerophosphotidate, n-C14:0) (LPLIPAL2A140), EC 3.1.1.5
   2-tetradecanoyl-sn-glycerol 3-phosphate + H2O → Glycerol 3-phosphate + 2 H+ + tetradecanoate (n-C14:0)  (cytosol)
   Genes: 500638.3.peg.3167 and 500638.3.peg.3168

18. glycerol-3-phosphate acyltransferase (C12:0) (G3PAT120), EC 2.3.1.15
   Dodecanoyl-ACP (n-C12:0ACP) + Glycerol 3-phosphate → 1-acyl-sn-glycerol 3-phosphate(2-) + acyl carrier protein  (cytosol)
   Genes: (500638.3.peg.1171 and 500638.3.peg.370) or 500638.3.peg.118

19. 1-tetradecanoyl-sn-glycerol 3-phosphate O-acyltransferase (n-C12:0) (AGPAT120), EC 2.3.1.51
   1-acyl-sn-glycerol 3-phosphate(2-) + Dodecanoyl-ACP (n-C12:0ACP) → acyl carrier protein + 1,2-didodecanoyl-sn-glycerol 3-phosphate  (cytosol)
   Genes: 500638.3.peg.75

20. CDP-diacylglycerol synthetase (n-C12:0) (DASYN120), EC 2.7.7.41
   CTP + H+ + 1,2-didodecanoyl-sn-glycerol 3-phosphate → CDP-1,2-didodecanoylglycerol + Diphosphate  (cytosol)
   Genes: 500638.3.peg.2530

21. CDP-Diacylglycerol pyrophostatase (n-C12:0) (CDAPPA120), EC 3.6.1.26
   CDP-1,2-didodecanoylglycerol + H2O → CMP + 2 H+ + 1,2-didodecanoyl-sn-glycerol 3-phosphate  (cytosol)
   Genes: 500638.3.peg.3195

22. Phospholipase A1 (phosphatidate, n-C12:0) (PLIPA1A120), EC 3.1.1.32
   H2O + 1,2-didodecanoyl-sn-glycerol 3-phosphate → 2-dodecanoyl-sn-glycerol 3-phosphate + laurate  (cytosol)
   Genes: 500638.3.peg.2863

23. Lysophospholipase L2 (2-acylglycerophosphotidate, n-C12:0) (LPLIPAL2A120), EC 3.1.1.5
   2-dodecanoyl-sn-glycerol 3-phosphate + H2O → laurate + Glycerol 3-phosphate + 2 H+  (cytosol)
   Genes: 500638.3.peg.3167 and 500638.3.peg.3168

24. glycerol-3-phosphate acyltransferase (C14:0) (G3PAT140), EC 2.3.1.15
   Glycerol 3-phosphate + Myristoyl-ACP (n-C14:0ACP) → 1-tetradecanoyl-sn-glycerol 3-phosphate + acyl carrier protein  (cytosol)
   Genes: (500638.3.peg.1171 and 500638.3.peg.370) or 500638.3.peg.118

25. 1-tetradecanoyl-sn-glycerol 3-phosphate O-acyltransferase (n-C14:0) (AGPAT140), EC 2.3.1.51
   1-tetradecanoyl-sn-glycerol 3-phosphate + Myristoyl-ACP (n-C14:0ACP) → acyl carrier protein + 1,2-ditetradecanoyl-sn-glycerol 3-phosphate  (cytosol)
   Genes: 500638.3.peg.75

26. Phospholipase A2 (phosphatidate, n-C14:0) (PLIPA2A140), EC 3.1.1.4
   H2O + 1,2-ditetradecanoyl-sn-glycerol 3-phosphate → 1-tetradecanoyl-sn-glycerol 3-phosphate + H+ + tetradecanoate (n-C14:0)  (cytosol)
   Genes: 500638.3.peg.2863

27. Lysophospholipase L1 (2-acylglycerophosphotidate, n-C14:0) (LPLIPAL1A140), EC 3.1.1.5
   1-tetradecanoyl-sn-glycerol 3-phosphate + H2O → Glycerol 3-phosphate + H+ + tetradecanoate (n-C14:0)  (cytosol)
   Genes: 500638.3.peg.3167 and 500638.3.peg.3168

28. glycerol-3-phosphate acyltransferase (C14:1) (G3PAT141), EC 2.3.1.15
   Glycerol 3-phosphate + cis-tetradec-7-enoyl-[acyl-carrier protein] (n-C14:1) → 1-tetradec-7-enoyl-sn-glycerol 3-phosphate + acyl carrier protein  (cytosol)
   Genes: (500638.3.peg.1171 and 500638.3.peg.370) or 500638.3.peg.118

29. 1-tetradec-7-enoyl-sn-glycerol 3-phosphate O-acyltransferase (n-C14:1) (AGPAT141), EC 2.3.1.51
   1-tetradec-7-enoyl-sn-glycerol 3-phosphate + cis-tetradec-7-enoyl-[acyl-carrier protein] (n-C14:1) → acyl carrier protein + 1,2-ditetradec-7-enoyl-sn-glycerol 3-phosphate  (cytosol)
   Genes: 500638.3.peg.75

30. CDP-diacylglycerol synthetase (n-C14:1) (DASYN141), EC 2.7.7.41
   CTP + H+ + 1,2-ditetradec-7-enoyl-sn-glycerol 3-phosphate → CDP-1,2-ditetradec-7-enoylglycerol + Diphosphate  (cytosol)
   Genes: 500638.3.peg.2530

31. CDP-Diacylglycerol pyrophostatase (n-C14:1) (CDAPPA141), EC 3.6.1.26
   CDP-1,2-ditetradec-7-enoylglycerol + H2O → CMP + 2 H+ + 1,2-ditetradec-7-enoyl-sn-glycerol 3-phosphate  (cytosol)
   Genes: 500638.3.peg.3195

32. Phospholipase A1 (phosphatidate, n-C14:1) (PLIPA1A141), EC 3.1.1.32
   H2O + 1,2-ditetradec-7-enoyl-sn-glycerol 3-phosphate → 2-tetradec-7-enoyl-sn-glycerol 3-phosphate + tetradecenoate (n-C14:1)  (cytosol)
   Genes: 500638.3.peg.2863

33. Lysophospholipase L2 (2-acylglycerophosphotidate, n-C14:1) (LPLIPAL2A141), EC 3.1.1.5
   2-tetradec-7-enoyl-sn-glycerol 3-phosphate + H2O → Glycerol 3-phosphate + 2 H+ + tetradecenoate (n-C14:1)  (cytosol)
   Genes: 500638.3.peg.3167 and 500638.3.peg.3168

34. glycerol-3-phosphate acyltransferase (C16:0) (G3PAT160), EC 2.3.1.15
   Glycerol 3-phosphate + Palmitoyl-ACP (n-C16:0ACP) → 1-hexadecanoyl-sn-glycerol 3-phosphate + acyl carrier protein  (cytosol)
   Genes: (500638.3.peg.1171 and 500638.3.peg.370) or 500638.3.peg.118

35. palmitoyl-1-acylglycerol-3-phosphate O-acyltransferase (ACOAAGPAT160), EC 2.3.1.51
   1-hexadecanoyl-sn-glycerol 3-phosphate + Palmitoyl-CoA (n-C16:0CoA) → CoA + 1,2-dihexadecanoyl-sn-glycerol 3-phosphate  (cytosol)
   Genes: 500638.3.peg.75

36. CDP-diacylglycerol synthetase (n-C16:0) (DASYN160), EC 2.7.7.41
   CTP + H+ + 1,2-dihexadecanoyl-sn-glycerol 3-phosphate → CDP-1,2-dihexadecanoylglycerol + Diphosphate  (cytosol)
   Genes: 500638.3.peg.2530

37. CDP-Diacylglycerol pyrophostatase (n-C16:0) (CDAPPA160), EC 3.6.1.26
   CDP-1,2-dihexadecanoylglycerol + H2O → CMP + 2 H+ + 1,2-dihexadecanoyl-sn-glycerol 3-phosphate  (cytosol)
   Genes: 500638.3.peg.3195

38. Phospholipase A1 (phosphatidate, n-C16:0) (PLIPA1A160), EC 3.1.1.32
   H2O + 1,2-dihexadecanoyl-sn-glycerol 3-phosphate → 2-hexadecanoyl-sn-glycerol 3-phosphate + Hexadecanoate (n-C16:0)  (cytosol)
   Genes: 500638.3.peg.2863

39. Lysophospholipase L2 (2-acylglycerophosphotidate, n-C16:0) (LPLIPAL2A160), EC 3.1.1.5
   2-hexadecanoyl-sn-glycerol 3-phosphate + H2O → Glycerol 3-phosphate + 2 H+ + Hexadecanoate (n-C16:0)  (cytosol)
   Genes: 500638.3.peg.3167 and 500638.3.peg.3168

40. glycerol-3-phosphate acyltransferase (C16:1) (G3PAT161), EC 2.3.1.15
   Glycerol 3-phosphate + cis-hexadec-9-enoyl-[acyl-carrier protein] (n-C16:1) → 1-hexadec-9-enoyl-sn-glycerol 3-phosphate + acyl carrier protein  (cytosol)
   Genes: (500638.3.peg.1171 and 500638.3.peg.370) or 500638.3.peg.118

41. 1-hexadec-7-enoyl-sn-glycerol 3-phosphate O-acyltransferase (n-C16:1) (AGPAT161), EC 2.3.1.51
   1-hexadec-9-enoyl-sn-glycerol 3-phosphate + cis-hexadec-9-enoyl-[acyl-carrier protein] (n-C16:1) → acyl carrier protein + 1,2-dihexadec-9-enoyl-sn-glycerol 3-phosphate  (cytosol)
   Genes: 500638.3.peg.75

42. CDP-diacylglycerol synthetase (n-C16:1) (DASYN161), EC 2.7.7.41
   CTP + H+ + 1,2-dihexadec-9-enoyl-sn-glycerol 3-phosphate → CDP-1,2-dihexadec-9-enoylglycerol + Diphosphate  (cytosol)
   Genes: 500638.3.peg.2530

43. CDP-Diacylglycerol pyrophostatase (n-C16:1) (CDAPPA161), EC 3.6.1.26
   CDP-1,2-dihexadec-9-enoylglycerol + H2O → CMP + 2 H+ + 1,2-dihexadec-9-enoyl-sn-glycerol 3-phosphate  (cytosol)
   Genes: 500638.3.peg.3195

44. Phospholipase A1 (phosphatidate, n-C16:1) (PLIPA1A161), EC 3.1.1.32
   H2O + 1,2-dihexadec-9-enoyl-sn-glycerol 3-phosphate → 2-hexadec-9-enoyl-sn-glycerol 3-phosphate + Hexadecenoate (n-C16:1)  (cytosol)
   Genes: 500638.3.peg.2863

45. Lysophospholipase L2 (2-acylglycerophosphotidate, n-C16:1) (LPLIPAL2A161), EC 3.1.1.5
   2-hexadec-9-enoyl-sn-glycerol 3-phosphate + H2O → Glycerol 3-phosphate + 2 H+ + Hexadecenoate (n-C16:1)  (cytosol)
   Genes: 500638.3.peg.3167 and 500638.3.peg.3168

46. glycerol-3-phosphate acyltransferase (C18:0) (G3PAT180), EC 2.3.1.15
   Glycerol 3-phosphate + Octadecanoyl-ACP (n-C18:0ACP) → 1-octadecanoyl-sn-glycerol 3-phosphate + acyl carrier protein  (cytosol)
   Genes: (500638.3.peg.1171 and 500638.3.peg.370) or 500638.3.peg.118

47. stearoyl-1-acylglycerol-3-phosphate O-acyltransferase (ACOAAGPAT180), EC 2.3.1.51
   1-octadecanoyl-sn-glycerol 3-phosphate + Stearoyl-CoA (n-C18:0CoA) → CoA + 1,2-dioctadecanoyl-sn-glycerol 3-phosphate  (cytosol)
   Genes: 500638.3.peg.75

48. CDP-diacylglycerol synthetase (n-C18:0) (DASYN180), EC 2.7.7.41
   CTP + H+ + 1,2-dioctadecanoyl-sn-glycerol 3-phosphate → CDP-1,2-dioctadecanoylglycerol + Diphosphate  (cytosol)
   Genes: 500638.3.peg.2530

49. CDP-Diacylglycerol pyrophostatase (n-C18:0) (CDAPPA180), EC 3.6.1.26
   CDP-1,2-dioctadecanoylglycerol + H2O → CMP + 2 H+ + 1,2-dioctadecanoyl-sn-glycerol 3-phosphate  (cytosol)
   Genes: 500638.3.peg.3195

50. Phospholipase A1 (phosphatidate, n-C18:0) (PLIPA1A180), EC 3.1.1.32
   H2O + 1,2-dioctadecanoyl-sn-glycerol 3-phosphate → 2-octadecanoyl-sn-glycerol 3-phosphate + octadecanoate (n-C18:0)  (cytosol)
   Genes: 500638.3.peg.2863

51. Lysophospholipase L2 (2-acylglycerophosphotidate, n-C18:0) (LPLIPAL2A180), EC 3.1.1.5
   2-octadecanoyl-sn-glycerol 3-phosphate + H2O → Glycerol 3-phosphate + 2 H+ + octadecanoate (n-C18:0)  (cytosol)
   Genes: 500638.3.peg.3167 and 500638.3.peg.3168

52. glycerol-3-phosphate acyltransferase (C18:1) (G3PAT181), EC 2.3.1.15
   Glycerol 3-phosphate + cis-octadec-11-enoyl-[acyl-carrier protein] (n-C18:1) → 1-octadec-11-enoyl-sn-glycerol 3-phosphate + acyl carrier protein  (cytosol)
   Genes: (500638.3.peg.1171 and 500638.3.peg.370) or 500638.3.peg.118

53. 1-octadec-7-enoyl-sn-glycerol 3-phosphate O-acyltransferase (n-C18:1) (AGPAT181), EC 2.3.1.51
   1-octadec-11-enoyl-sn-glycerol 3-phosphate + cis-octadec-11-enoyl-[acyl-carrier protein] (n-C18:1) → acyl carrier protein + 1,2-dioctadec-11-enoyl-sn-glycerol 3-phosphate  (cytosol)
   Genes: 500638.3.peg.75

54. CDP-diacylglycerol synthetase (n-C18:1) (DASYN181), EC 2.7.7.41
   CTP + H+ + 1,2-dioctadec-11-enoyl-sn-glycerol 3-phosphate → CDP-1,2-dioctadec-11-enoylglycerol + Diphosphate  (cytosol)
   Genes: 500638.3.peg.2530

55. CDP-Diacylglycerol pyrophostatase (n-C18:1) (CDAPPA181), EC 3.6.1.26
   CDP-1,2-dioctadec-11-enoylglycerol + H2O → CMP + 2 H+ + 1,2-dioctadec-11-enoyl-sn-glycerol 3-phosphate  (cytosol)
   Genes: 500638.3.peg.3195

56. Phospholipase A1 (phosphatidate, n-C18:1) (PLIPA1A181), EC 3.1.1.32
   H2O + 1,2-dioctadec-11-enoyl-sn-glycerol 3-phosphate → 2-octadec-11-enoyl-sn-glycerol 3-phosphate + octadecenoate (n-C18:1)  (cytosol)
   Genes: 500638.3.peg.2863

57. Lysophospholipase L2 (2-acylglycerophosphotidate, n-C18:1) (LPLIPAL2A181), EC 3.1.1.5
   2-octadec-11-enoyl-sn-glycerol 3-phosphate + H2O → Glycerol 3-phosphate + 2 H+ + octadecenoate (n-C18:1)  (cytosol)
   Genes: 500638.3.peg.3167 and 500638.3.peg.3168

58. anteisopentadecanoyl-glycerol-3-phosphate O-acyltransferase (G3PATAI15), EC 2.3.1.15
   fa4coa,Anteiso-C15:0 CoA Anteisopentadecanoyl-CoA + Glycerol 3-phosphate + H+ → 1-anteisopentadecanoyl-sn-glycerol 3-phosphate (12-methyl-tetradecanoyl, anteiso-C15) + CoA  (cytosol)
   Genes: (500638.3.peg.1171 and 500638.3.peg.370) or 500638.3.peg.118

59. anteisopentadecanoyl-1-acylglycerol-3-phosphate O-acyltransferase (ACOAAGPATAI15), EC 2.3.1.51
   1-anteisopentadecanoyl-sn-glycerol 3-phosphate (12-methyl-tetradecanoyl, anteiso-C15) + fa4coa,Anteiso-C15:0 CoA Anteisopentadecanoyl-CoA → CoA + H+ + 1,2-dianteisopentadecanoyl-sn-glycerol 3-phosphate (12-methyl-tetradecanoyl, anteiso-C15)  (cytosol)
   Genes: 500638.3.peg.75

60. anteisopentadecanoyl-phosphatidate cytidylyltransferase (DASYNAI15), EC 2.7.7.41
   CTP + H+ + 1,2-dianteisopentadecanoyl-sn-glycerol 3-phosphate (12-methyl-tetradecanoyl, anteiso-C15) → CDP-1,2-dianteisopentadecanoylglycerol (12-methyl-tetradecanoyl, anteiso-C15) + Diphosphate  (cytosol)
   Genes: 500638.3.peg.2530

61. anteisopentadecanoyl-CDPdiacylglycerolsn-glycerol-3-phosphate 3-phosphatidyltransferase (PGSAAI15), EC 2.7.8.5
   CDP-1,2-dianteisopentadecanoylglycerol (12-methyl-tetradecanoyl, anteiso-C15) + Glycerol 3-phosphate → CMP + H+ + Phosphatidylglycerophosphate (12-methyl-tetradecanoyl, anteiso-C15)  (cytosol)
   Genes: 500638.3.peg.1118

62. anteisopentadecanoyl-Phosphatidylglycerophosphate phosphohydrolase (PGPPAI15), EC 3.1.3.27
   H2O + Phosphatidylglycerophosphate (12-methyl-tetradecanoyl, anteiso-C15) → Phosphatidylglycerol (12-methyl-tetradecanoyl, anteiso-C15) + phosphate  (cytosol)
   Genes: 500638.3.peg.1473

63. anteisopentadecanoyl-cardiolipin synthase (CLPNSAI15), EC 2.7.8.-
   2 Phosphatidylglycerol (12-methyl-tetradecanoyl, anteiso-C15) ⇌ cardiolipin (12-methyl-tetradecanoyl, anteiso-C15) + Glycerol  (cytosol)
   Genes: 500638.3.peg.1655 or 500638.3.peg.2471

64. myristoyl-cardiolipin synthase (CLPNS140), EC 2.7.8.-
   2 Phosphatidylglycerol (ditetradecanoyl, n-C14:0) ⇌ cardiolipin (tetratetradecanoyl, n-C14:0) + Glycerol  (cytosol)
   Genes: 500638.3.peg.1655 or 500638.3.peg.2471

65. palmitoyl-cardiolipin synthase (CLPNS160), EC 2.7.8.-
   2 Phosphatidylglycerol (dihexadecanoyl, n-C16:0) ⇌ cardiolipin (tetrahexadecanoyl, n-C16:0) + Glycerol  (cytosol)
   Genes: 500638.3.peg.1655 or 500638.3.peg.2471

66. stearoyl-cardiolipin synthase (CLPNS180), EC 2.7.8.-
   2 Phosphatidylglycerol (dioctadecanoyl, n-C18:0) ⇌ cardiolipin (tetraoctadecanoyl, n-C18:0) + Glycerol  (cytosol)
   Genes: 500638.3.peg.1655 or 500638.3.peg.2471

67. anteisoheptadecanoyl-cardiolipin synthase (CLPNSAI17), EC 2.7.8.-
   2 Phosphatidylglycerol (14-methyl-hexadecanoyl, anteiso-C17) ⇌ cardiolipin (14-methyl-hexadecanoyl, anteiso-C17) + Glycerol  (cytosol)
   Genes: 500638.3.peg.1655 or 500638.3.peg.2471

68. isotetradecanoyl-cardiolipin synthase (CLPNSI14), EC 2.7.8.-
   2 Phosphatidylglycerol (12-methyltridecanoyl, iso-C14) ⇌ cardiolipin (12-methyl-tridecanoyl, iso-C14) + Glycerol  (cytosol)
   Genes: 500638.3.peg.1655 or 500638.3.peg.2471

69. isopentadecanoyl-cardiolipin synthase (CLPNSI15), EC 2.7.8.-
   2 Phosphatidylglycerol (13-methyltetradecanoyl, iso-C15) ⇌ cardiolipin (13-methyl-tetradecanoyl, iso-C15) + Glycerol  (cytosol)
   Genes: 500638.3.peg.1655 or 500638.3.peg.2471

70. isohexadecanoyl-cardiolipin synthase (CLPNSI16), EC 2.7.8.-
   2 Phosphatidylglycerol (14-methylpentadecanoyl, iso-C16) ⇌ cardiolipin (14-methyl-pentadecanoyl, iso-C16) + Glycerol  (cytosol)
   Genes: 500638.3.peg.1655 or 500638.3.peg.2471

71. isoheptadecanoyl-cardiolipin synthase (CLPNSI17), EC 2.7.8.-
   2 Phosphatidylglycerol (15-methyl-hexadecanoyl, iso-C17) ⇌ cardiolipin (15-methyl-hexadecanoyl, iso-C17) + Glycerol  (cytosol)
   Genes: 500638.3.peg.1655 or 500638.3.peg.2471

72. Glycerol dehydrogenase (GLYCDx), EC 1.1.1.6
   Glycerol + NAD+ → glycerone + H+ + NADH  (cytosol)
   Genes: 500638.3.peg.1007

73. Glycerol Kinase (GLYK), EC 2.7.1.30
   ATP + Glycerol → ADP + Glycerol 3-phosphate + H+  (cytosol)
   Genes: 500638.3.peg.2925

74. anteisoheptadecanoyl-glycerol-3-phosphate O-acyltransferase (G3PATAI17), EC 2.3.1.15
   fa12coa,Anteiso-C17:0 CoA Anteisoheptadecanoyl-CoA + Glycerol 3-phosphate → 1-anteisoheptadecanoyl-sn-glycerol 3-phosphate (14-methyl-hexadecanoyl, anteiso-C17) + CoA  (cytosol)
   Genes: (500638.3.peg.1171 and 500638.3.peg.370) or 500638.3.peg.118

75. anteisoheptadecanoyl-1-acylglycerol-3-phosphate O-acyltransferase (ACOAAGPATAI17), EC 2.3.1.51
   1-anteisoheptadecanoyl-sn-glycerol 3-phosphate (14-methyl-hexadecanoyl, anteiso-C17) + fa12coa,Anteiso-C17:0 CoA Anteisoheptadecanoyl-CoA → CoA + 1,2-dianteisoheptadecanoyl-sn-glycerol 3-phosphate (14-methyl-hexadecanoyl, anteiso-C17)  (cytosol)
   Genes: 500638.3.peg.75

76. anteisoheptadecanoyl-phosphatidate cytidylyltransferase (DASYNAI17), EC 2.7.7.41
   CTP + H+ + 1,2-dianteisoheptadecanoyl-sn-glycerol 3-phosphate (14-methyl-hexadecanoyl, anteiso-C17) → CDP-1,2-dianteisoheptadecanoylglycerol (14-methyl-hexadecanoyl, anteiso-C17) + Diphosphate  (cytosol)
   Genes: 500638.3.peg.2530

77. anteisoheptadecanoyl-CDPdiacylglycerolsn-glycerol-3-phosphate 3-phosphatidyltransferase (PGSAAI17), EC 2.7.8.5
   CDP-1,2-dianteisoheptadecanoylglycerol (14-methyl-hexadecanoyl, anteiso-C17) + Glycerol 3-phosphate → CMP + H+ + Phosphatidylglycerophosphate (14-methyl-hexadecanoyl, anteiso-C17)  (cytosol)
   Genes: 500638.3.peg.1118

78. anteisoheptadecanoyl-Phosphatidylglycerophosphate phosphohydrolase (PGPPAI17), EC 3.1.3.27
   H2O + Phosphatidylglycerophosphate (14-methyl-hexadecanoyl, anteiso-C17) → Phosphatidylglycerol (14-methyl-hexadecanoyl, anteiso-C17) + phosphate  (cytosol)
   Genes: 500638.3.peg.1473

79. anteisoheptadecanoyl-CDPdiacylglycerol-serine O-phosphatidyltransferase (PSSAAI17), EC 2.7.8.8
   CDP-1,2-dianteisoheptadecanoylglycerol (14-methyl-hexadecanoyl, anteiso-C17) + L-serine → CMP + H+ + Phosphatidylserine (14-methyl-hexadecanoyl, anteiso-C17)  (cytosol)
   Genes: 500638.3.peg.596

80. anteisoheptadecanoyl-phosphatidylserine decarboxylase (PSDAI17), EC 4.1.1.65
   H+ + Phosphatidylserine (14-methyl-hexadecanoyl, anteiso-C17) → CO2 + Phosphatidylethanolamine (14-methyl-hexadecanoyl, anteiso-C17)  (cytosol)
   Genes: 500638.3.peg.221

81. isotetradecanoyl-glycerol-3-phosphate O-acyltransferase (G3PATI14), EC 2.3.1.15
   Glycerol 3-phosphate + H+ + fa1coa,Iso-C14:0 CoA Isotetradecanoyl-CoA → 1-isotetradecanoyl-sn-glycerol 3-phosphate (12-methyl-tridecanoyl, iso-C14) + CoA  (cytosol)
   Genes: (500638.3.peg.1171 and 500638.3.peg.370) or 500638.3.peg.118

82. isotetradecanoyl-1-acylglycerol-3-phosphate O-acyltransferase (ACOAAGPATI14), EC 2.3.1.51
   1-isotetradecanoyl-sn-glycerol 3-phosphate (12-methyl-tridecanoyl, iso-C14) + fa1coa,Iso-C14:0 CoA Isotetradecanoyl-CoA → CoA + H+ + 1,2-diisotetradecanoyl-sn-glycerol 3-phosphate (12-methyl-tridecanoyl, iso-C14)  (cytosol)
   Genes: 500638.3.peg.75

83. isotetradecanoyl-phosphatidate cytidylyltransferase (DASYNI14), EC 2.7.7.41
   CTP + H+ + 1,2-diisotetradecanoyl-sn-glycerol 3-phosphate (12-methyl-tridecanoyl, iso-C14) → CDP-1,2-diisotetradecanoylglycerol (12-methyl-tridecanoyl, iso-C14) + Diphosphate  (cytosol)
   Genes: 500638.3.peg.2530

84. isotetradecanoyl-CDPdiacylglycerolsn-glycerol-3-phosphate 3-phosphatidyltransferase (PGSAI14), EC 2.7.8.5
   CDP-1,2-diisotetradecanoylglycerol (12-methyl-tridecanoyl, iso-C14) + Glycerol 3-phosphate → CMP + H+ + Phosphatidylglycerophosphate (12-methyltridecanoyl, iso-C14)  (cytosol)
   Genes: 500638.3.peg.1118

85. isotetradecanoyl-Phosphatidylglycerophosphate phosphohydrolase (PGPPI14), EC 3.1.3.27
   H2O + Phosphatidylglycerophosphate (12-methyltridecanoyl, iso-C14) → Phosphatidylglycerol (12-methyltridecanoyl, iso-C14) + phosphate  (cytosol)
   Genes: 500638.3.peg.1473

86. isotetradecanoyl-CDPdiacylglycerol-serine O-phosphatidyltransferase (PSSAI14), EC 2.7.8.8
   CDP-1,2-diisotetradecanoylglycerol (12-methyl-tridecanoyl, iso-C14) + L-serine → CMP + H+ + Phosphatidylserine (12-methyl-tridecanoyl, iso-C14)  (cytosol)
   Genes: 500638.3.peg.596

87. isotetradecanoyl-phosphatidylserine decarboxylase (PSDI14), EC 4.1.1.65
   H+ + Phosphatidylserine (12-methyl-tridecanoyl, iso-C14) → CO2 + Phosphatidylethanolamine (12-methyl-tridecanoyl, iso-C14)  (cytosol)
   Genes: 500638.3.peg.221

88. isopentadecanoyl-glycerol-3-phosphate O-acyltransferase (G3PATI15), EC 2.3.1.15
   Glycerol 3-phosphate + H+ + fa3coa,Iso-C15:0 CoA Isopentadecanoyl-CoA → 1-isopentadecanoyl-sn-glycerol 3-phosphate (13-methyl-tetradecanoyl, iso-C15) + CoA  (cytosol)
   Genes: (500638.3.peg.1171 and 500638.3.peg.370) or 500638.3.peg.118

89. isopentadecanoyl-1-acylglycerol-3-phosphate O-acyltransferase (ACOAAGPATI15), EC 2.3.1.51
   1-isopentadecanoyl-sn-glycerol 3-phosphate (13-methyl-tetradecanoyl, iso-C15) + fa3coa,Iso-C15:0 CoA Isopentadecanoyl-CoA → CoA + H+ + 1,2-diisopentadecanoyl-sn-glycerol 3-phosphate (13-methyl-tetradecanoyl, iso-C15)  (cytosol)
   Genes: 500638.3.peg.75

90. isopentadecanoyl-phosphatidate cytidylyltransferase (DASYNI15), EC 2.7.7.41
   CTP + H+ + 1,2-diisopentadecanoyl-sn-glycerol 3-phosphate (13-methyl-tetradecanoyl, iso-C15) → CDP-1,2-diisopentadecanoylglycerol (13-methyl-tetradecanoyl, iso-C15) + Diphosphate  (cytosol)
   Genes: 500638.3.peg.2530

91. isopentadecanoyl-CDPdiacylglycerolsn-glycerol-3-phosphate 3-phosphatidyltransferase (PGSAI15), EC 2.7.8.5
   CDP-1,2-diisopentadecanoylglycerol (13-methyl-tetradecanoyl, iso-C15) + Glycerol 3-phosphate → CMP + H+ + Phosphatidylglycerophosphate (13-methyltetradecanoyl, iso-C15)  (cytosol)
   Genes: 500638.3.peg.1118

92. isopentadecanoyl-Phosphatidylglycerophosphate phosphohydrolase (PGPPI15), EC 3.1.3.27
   H2O + Phosphatidylglycerophosphate (13-methyltetradecanoyl, iso-C15) → Phosphatidylglycerol (13-methyltetradecanoyl, iso-C15) + phosphate  (cytosol)
   Genes: 500638.3.peg.1473

93. isopentadecanoyl-CDPdiacylglycerol-serine O-phosphatidyltransferase (PSSAI15), EC 2.7.8.8
   CDP-1,2-diisopentadecanoylglycerol (13-methyl-tetradecanoyl, iso-C15) + L-serine → CMP + H+ + Phosphatidylserine (13-methyl-tetradecanoyl, iso-C15)  (cytosol)
   Genes: 500638.3.peg.596

94. isopentadecanoyl-phosphatidylserine decarboxylase (PSDI15), EC 4.1.1.65
   H+ + Phosphatidylserine (13-methyl-tetradecanoyl, iso-C15) → CO2 + Phosphatidylethanolamine (13-methyl-tetradecanoyl, iso-C15)  (cytosol)
   Genes: 500638.3.peg.221

95. isohexadecanoyl-glycerol-3-phosphate O-acyltransferase (G3PATI16), EC 2.3.1.15
   Glycerol 3-phosphate + H+ + fa6coa,Iso-C16:0 CoA Isohexadecanoyl-CoA → 1-isohexadecanoyl-sn-glycerol 3-phosphate (14-methyl-pentadecanoyl, iso-C16) + CoA  (cytosol)
   Genes: (500638.3.peg.1171 and 500638.3.peg.370) or 500638.3.peg.118

96. isohexadecanoyl-1-acylglycerol-3-phosphate O-acyltransferase (ACOAAGPATI16), EC 2.3.1.51
   1-isohexadecanoyl-sn-glycerol 3-phosphate (14-methyl-pentadecanoyl, iso-C16) + fa6coa,Iso-C16:0 CoA Isohexadecanoyl-CoA → CoA + H+ + 1,2-diisohexadecanoyl-sn-glycerol 3-phosphate (14-methyl-pentadecanoyl, iso-C16)  (cytosol)
   Genes: 500638.3.peg.75

97. isohexadecanoyl-phosphatidate cytidylyltransferase (DASYNI16), EC 2.7.7.41
   CTP + H+ + 1,2-diisohexadecanoyl-sn-glycerol 3-phosphate (14-methyl-pentadecanoyl, iso-C16) → CDP-1,2-diisohexadecanoylglycerol (14-methyl-pentadecanoyl, iso-C16) + Diphosphate  (cytosol)
   Genes: 500638.3.peg.2530

98. isohexadecanoyl-CDPdiacylglycerolsn-glycerol-3-phosphate 3-phosphatidyltransferase (PGSAI16), EC 2.7.8.5
   CDP-1,2-diisohexadecanoylglycerol (14-methyl-pentadecanoyl, iso-C16) + Glycerol 3-phosphate → CMP + H+ + Phosphatidylglycerophosphate (14-methylpentadecanoyl, iso-C16)  (cytosol)
   Genes: 500638.3.peg.1118

99. isohexadecanoyl-Phosphatidylglycerophosphate phosphohydrolase (PGPPI16), EC 3.1.3.27
   H2O + Phosphatidylglycerophosphate (14-methylpentadecanoyl, iso-C16) → Phosphatidylglycerol (14-methylpentadecanoyl, iso-C16) + phosphate  (cytosol)
   Genes: 500638.3.peg.1473

100. isohexadecanoyl-CDPdiacylglycerol-serine O-phosphatidyltransferase (PSSAI16), EC 2.7.8.8
   CDP-1,2-diisohexadecanoylglycerol (14-methyl-pentadecanoyl, iso-C16) + L-serine → CMP + H+ + Phosphatidylserine (14-methyl-pentadecanoyl, iso-C16)  (cytosol)
   Genes: 500638.3.peg.596

101. isohexadecanoyl-phosphatidylserine decarboxylase (PSDI16), EC 4.1.1.65
   H+ + Phosphatidylserine (14-methyl-pentadecanoyl, iso-C16) → CO2 + Phosphatidylethanolamine (14-methyl-pentadecanoyl, iso-C16)  (cytosol)
   Genes: 500638.3.peg.221

102. isoheptadecanoyl-glycerol-3-phosphate O-acyltransferase (G3PATI17), EC 2.3.1.15
   Glycerol 3-phosphate + fa11coa, Iso-C17:0 CoA Isoheptadecanoyl-CoA → 1-isoheptadecanoyl-sn-glycerol 3-phosphate (15-methyl-hexadecanoyl, iso-C17) + CoA  (cytosol)
   Genes: (500638.3.peg.1171 and 500638.3.peg.370) or 500638.3.peg.118

103. isoheptadecanoyl-1-acylglycerol-3-phosphate O-acyltransferase (ACOAAGPATI17), EC 2.3.1.51
   1-isoheptadecanoyl-sn-glycerol 3-phosphate (15-methyl-hexadecanoyl, iso-C17) + fa11coa, Iso-C17:0 CoA Isoheptadecanoyl-CoA → CoA + 1,2-diisoheptadecanoyl-sn-glycerol 3-phosphate (15-methyl-hexadecanoyl, iso-C17)  (cytosol)
   Genes: 500638.3.peg.75

104. isoheptadecanoyl-phosphatidate cytidylyltransferase (DASYNI17), EC 2.7.7.41
   CTP + H+ + 1,2-diisoheptadecanoyl-sn-glycerol 3-phosphate (15-methyl-hexadecanoyl, iso-C17) → CDP-1,2-diisoheptadecanoylglycerol (15-methyl-hexadecanoyl, iso-C17) + Diphosphate  (cytosol)
   Genes: 500638.3.peg.2530

105. isoheptadecanoyl-CDPdiacylglycerolsn-glycerol-3-phosphate 3-phosphatidyltransferase (PGSAI17), EC 2.7.8.5
   CDP-1,2-diisoheptadecanoylglycerol (15-methyl-hexadecanoyl, iso-C17) + Glycerol 3-phosphate → CMP + H+ + Phosphatidylglycerophosphate (15-methyl-hexadecanoyl, iso-C17)  (cytosol)
   Genes: 500638.3.peg.1118

106. isoheptadecanoyl-Phosphatidylglycerophosphate phosphohydrolase (PGPPI17), EC 3.1.3.27
   H2O + Phosphatidylglycerophosphate (15-methyl-hexadecanoyl, iso-C17) → Phosphatidylglycerol (15-methyl-hexadecanoyl, iso-C17) + phosphate  (cytosol)
   Genes: 500638.3.peg.1473

107. isoheptadecanoyl-CDPdiacylglycerol-serine O-phosphatidyltransferase (PSSAI17), EC 2.7.8.8
   CDP-1,2-diisoheptadecanoylglycerol (15-methyl-hexadecanoyl, iso-C17) + L-serine → CMP + H+ + Phosphatidylserine (15-methyl-hexadecanoyl, iso-C17)  (cytosol)
   Genes: 500638.3.peg.596

108. isoheptadecanoyl-phosphatidylserine decarboxylase (PSDI17), EC 4.1.1.65
   H+ + Phosphatidylserine (15-methyl-hexadecanoyl, iso-C17) → CO2 + Phosphatidylethanolamine (15-methyl-hexadecanoyl, iso-C17)  (cytosol)
   Genes: 500638.3.peg.221

109. Glycerol-3-Phosphate Dehydrogenase (NAD) (G3PD1), EC 1.1.1.94
   Glycerol 3-phosphate + NAD+ ⇌ Dihydroxyacetone phosphate + H+ + NADH  (cytosol)
   Genes: 500638.3.peg.2942

110. Alkaline Phosphatase (ALKP), EC 3.1.3.1
   Dihydroxyacetone phosphate + H2O → glycerone + phosphate  (cytosol)
   Genes: 500638.3.peg.558

111. glycerol-3-phosphate dehydrogenase (NADP) (G3PD2), EC 1.1.1.94
   Glycerol 3-phosphate + NADP+ → Dihydroxyacetone phosphate + H+ + NADPH  (cytosol)
   Genes: 500638.3.peg.2942

112. glycerol-3-phosphate dehydrogenase (ubiquinone-8) (G3PD5), EC 1.1.99.5
   Glycerol 3-phosphate + Ubiquinone-8 → Dihydroxyacetone phosphate + Ubiquinol-8  (cytosol)
   Genes: (500638.3.peg.2725 and 500638.3.peg.2726) or 500638.3.peg.3137

113. glycerol-3-phosphate dehydrogenase (menaquinone-8) (G3PD6), EC 1.1.99.5
   Glycerol 3-phosphate + Menaquinone 8 → Dihydroxyacetone phosphate + Menaquinol 8  (cytosol)
   Genes: (500638.3.peg.2725 and 500638.3.peg.2726) or 500638.3.peg.3137

114. glycerol-3-phosphate dehydrogenase (demethylmenaquinone-8) (G3PD7), EC 1.1.99.5
   2-Demethylmenaquinone 8 + Glycerol 3-phosphate → 2-Demethylmenaquinol 8 + Dihydroxyacetone phosphate  (cytosol)
   Genes: (500638.3.peg.2725 and 500638.3.peg.2726) or 500638.3.peg.3137